Phosphatidylethanolamine Biosynthesis PE(24:0/22:4(7Z,10Z,13Z,16Z)) (SMP0015861, PW016733)

Organism: Homo sapiens
Category: Metabolite Pathway / Metabolic

Summary:
Phosphatidylethanolamines (PE) are a class of phospholipids that incorporate a phosphoric acid headgroup into a diacylglycerol backbone. They are the second most abundant phospholipid in eukaryotic cell membranes, and contrary to phosphatidylcholine, it is concentrated with phosphatidylserine in the cell membrane's inner leaflet. In Homo sapiens, there exist two phosphatidylethanolamine biosynthesis pathways. In the visualization, all enzymes that are dark green in colour are membrane-localized. The first pathway synthesizes phosphatidylethanolamine from ethanolamine via the Kennedy pathway. First, the cytosol-localized enzyme choline/ethanolamine kinase catalyzes the conversion of choline into phosphocholine. Second, choline-phosphate cytidylyltransferase, localized to the endoplasmic reticulum membrane, catalyzes the conversion of phosphocholine to CDP-choline. Last, choline/ethanolaminephosphotransferase catalyzes phosphatidylcholine biosynthesis from CDP-choline. It requires either magnesium or manganese ions as cofactors. Phosphatidylethanolamine is also synthesized from phosphatidylserine at the mitochondrial inner membrane by phosphatidylserine decarboxylase. Phosphatidylserine, itself, is synthesized using a base-exchange reaction with phosphatidylcholine. This reaction is catalyzed by phosphatidylserine synthase which is located in the endoplasmic reticulum membrane.

Reactions and transport:
1. L-Serine + PC(24:0/22:4(7Z,10Z,13Z,16Z)) => Choline + PS(24:0/22:4(7Z,10Z,13Z,16Z)); catalyst: Phosphatidylserine synthase 1 (PTDSS1); EC 2.7.8.-
2. PS(24:0/22:4(7Z,10Z,13Z,16Z)) => PE(24:0/22:4(7Z,10Z,13Z,16Z)) + Carbon dioxide; catalyst: Phosphatidylserine decarboxylase proenzyme (PISD)
3. Ethanolamine + Adenosine triphosphate => Adenosine diphosphate + Hydrogen Ion + O-Phosphoethanolamine; catalyst: Choline kinase alpha (CHKA); EC 2.7.1.82
4. Cytidine triphosphate + O-Phosphoethanolamine => CDP-Ethanolamine + Pyrophosphate; catalyst: Ethanolamine-phosphate cytidylyltransferase (PCYT2); EC 2.7.7.14
5. CDP-Ethanolamine + DG(24:0/22:4(7Z,10Z,13Z,16Z)/0:0) => Cytidine monophosphate + PE(24:0/22:4(7Z,10Z,13Z,16Z)); catalyst: Choline/ethanolaminephosphotransferase 1 (CEPT1)

Linked pathways:
Phosphatidylcholine Biosynthesis via PC(24:0/22:4(7Z,10Z,13Z,16Z))

Proteins:
Phosphatidylserine synthase 1 (PTDSS1, P48651); Phosphatidylserine decarboxylase proenzyme (PISD, Q9UG56); Ethanolamine-phosphate cytidylyltransferase (PCYT2, Q99447); Choline/ethanolaminephosphotransferase 1 (CEPT1, Q9Y6K0); Choline kinase alpha (CHKA, P35790)

Metabolites:
Adenosine diphosphate; Adenosine triphosphate; CDP-Ethanolamine; Carbon dioxide; Choline; Cytidine monophosphate; Cytidine triphosphate; DG(24:0/22:4(7Z,10Z,13Z,16Z)/0:0); Ethanolamine; Hydrogen Ion; L-Serine; O-Phosphoethanolamine; PC(24:0/22:4(7Z,10Z,13Z,16Z)); PE(24:0/22:4(7Z,10Z,13Z,16Z)); PS(24:0/22:4(7Z,10Z,13Z,16Z)); Pyrophosphate

References:
PMID 22791820, PMID 10893425, PMID 19915674, PMID 1618328, PMID 16554811, PMID 15489334, PMID 9083101, PMID 14702039